Tropane, piperidine and pyridine alkaloid biosynthesis in Streptococcus suis ST3
Subsystem of Path2Models BMID000000140480, a genome-scale metabolic model of Streptococcus suis ST3. It holds 1 reaction and 1 gene.
The model assigns no subsystems; reactions are grouped by the KEGG pathway of their KEGG reaction, so a group may be only a fragment of its pathway. Arrows are two-way because the pipeline did not curate directions.

1. L-Phenylalanine:2-oxoglutarate aminotransferase (MNXR32168_i), EC 2.6.1.1, 2.6.1.24, 2.6.1.42, 2.6.1.5, 2.6.1.57, 2.6.1.58, 2.6.1.60, 2.6.1.7, 2.6.1.9
   2-oxoglutarate + L-phenylalanine <-> keto-phenylpyruvate + L-glutamate  (intracellular)
   Genes: MetaCyc_GHXD_803_MONOMER